1338_or_mb1_mdr_rdr_dp_mb2_lib_bz_fix (JorgeAEP/JorgeEspejel_MasterThesis): Transport, Outer Membrane
Organism: an organism or community that the file does not name
39 reactions and 19 genes.
The model file names no subsystems; reactions are grouped by the subsystem or pathway that their identifiers have in BiGG, VMH, KEGG or MetaCyc, so a group may be only a fragment of its pathway.

reaction | equation | compartment | EC | gene rule | PMID
14GLUCANtexi: 1,4-alpha-D-glucan transport via diffusion (extracellular to periplasm) irreversible | 1,4-alpha-D-glucan [extracellular space] => 1,4-alpha-D-glucan [periplasm] | several | 2.4.1.161 | - | -
25DKGLCNtex: 2 5 diketo D gluconate transport via diffusion  extracellular to periplasm | 2,5-diketo-D-gluconate [extracellular space] <=> 2,5-diketo-D-gluconate [periplasm] | several | - | - | -
3MBtex: 3-methylbutanoic acid transport via diffusion (extracellular to periplasm) | 3-Methylbutanoic acid [extracellular space] <=> 3-Methylbutanoic acid [periplasm] | several | - | JHFHOD_04026 or JHFHOD_05794 | -
4HBALDtex: 4-hydroxybenzaldehyde transport via diffusion (extracellular to periplasm) | 4-Hydroxybenzaldehyde [extracellular space] <=> 4-Hydroxybenzaldehyde [periplasm] | several | - | JHFHOD_04026 or JHFHOD_05794 | -
4HBZtex: 4-Hydroxybenzoate transport (extracellular) | 4-Hydroxybenzoate [extracellular space] <=> 4-Hydroxybenzoate [periplasm] | several | - | JHFHOD_04026 or JHFHOD_05794 | -
ADNtex: Adenosine transport via diffusion (extracellular to periplasm) | Adenosine [extracellular space] <=> Adenosine [periplasm] | several | - | - | -
APCtex: Ampicilin transport  extracellular | Ampicillin [extracellular space] <=> Ampicillin [periplasm] | several | - | - | -
ASO4tex: Arsenate transporter (extracellular to periplasm) | Arsenate [extracellular space] <=> Arsenate [periplasm] | several | - | JHFHOD_04026 or JHFHOD_05794 | -
CARNtex: L Carnosine transport via diffusion  extracellular to periplasm | L-Carnosine [extracellular space] <=> L-Carnosine [periplasm] | several | - | - | -
CATECHOLtex: Catechol transport via diffusion  extracellular to periplasm | Catechol [extracellular space] <=> Catechol [periplasm] | several | - | - | -
CMtpp: Chloramphenicol transport via TolC system | Chloramphenicol [periplasm] + H+ [periplasm] => Chloramphenicol [extracellular space] + H+ [cytosol] | several | - | (JHFHOD_00732 and JHFHOD_05473 and JHFHOD_05475) or (JHFHOD_01791 and JHFHOD_01793 and JHFHOD_04863) or (JHFHOD_01791 and JHFHOD_04863 and JHFHOD_05945) or (JHFHOD_01793 and JHFHOD_02420 and JHFHOD_04863) | -
COt_1: Co transport via diffusion (extracellular to periplasm) | Carbon monoxide [extracellular space] <=> Carbon monoxide [periplasm] | several | - | none (spontaneous) | -
CREATtex: Creatine transport via diffusion  extracellular to periplasm | Creatine cytosol [extracellular space] <=> Creatine cytosol [periplasm] | several | - | - | -
CU2tonex: Cupper transport via ton system  extracellular | Copper [extracellular space] + H+ [periplasm] => Copper [periplasm] + H+ [cytosol] | several | - | JHFHOD_02317 | -
DADNtex: Deoxyadenosine transport via diffusion (extracellular to periplasm) | Deoxyadenosine [extracellular space] <=> Deoxyadenosine [periplasm] | several | - | - | -
DCYTtex: Deoxycytidine transport via diffusion (extracellular to periplasm) | Deoxycytidine [extracellular space] <=> Deoxycytidine [periplasm] | several | - | - | -
DOXRBCNtpp: Doxorubicin transport via TolC system | Doxorubicin [periplasm] + H+ [periplasm] => Doxorubicin [extracellular space] + H+ [cytosol] | several | - | (JHFHOD_01791 and JHFHOD_01793 and JHFHOD_04863) or (JHFHOD_01793 and JHFHOD_02420 and JHFHOD_04863) | -
DURItex: Deoxyuridine transport via diffusion (extracellular to periplasm) | Deoxyuridine [extracellular space] <=> Deoxyuridine [periplasm] | several | - | - | -
FE3DCITtonex: Ferric-dicitrate transport via ton system (extracellular) | Fe(III)dicitrate [extracellular space] + H+ [periplasm] => Fe(III)dicitrate [periplasm] + H+ [cytosol] | several | - | JHFHOD_02317 or JHFHOD_04480 or (JHFHOD_00703 and JHFHOD_02317) or (JHFHOD_02317 and JHFHOD_03855) or (JHFHOD_04480 and JHFHOD_04481) | -
FEENTERtonex: Fe-enterobactin transport via ton system (extracellular) | Fe-enterobactin [extracellular space] + H+ [periplasm] => Fe-enterobactin [periplasm] + H+ [cytosol] | several | - | JHFHOD_02317 or (JHFHOD_01943 and JHFHOD_02317) or (JHFHOD_02317 and JHFHOD_03724) or (JHFHOD_03724 and JHFHOD_04480) or (JHFHOD_02317 and JHFHOD_04175 and JHFHOD_04481) or (JHFHOD_03724 and JHFHOD_04480 and JHFHOD_04481) | -
FUSAtpp: Fusidic acid transport via TolC system | Fusidic acid [periplasm] + H+ [periplasm] => Fusidic acid [extracellular space] + H+ [cytosol] | several | - | (JHFHOD_01791 and JHFHOD_01793 and JHFHOD_04863) or (JHFHOD_01793 and JHFHOD_02420 and JHFHOD_04863) | -
GLUTARtex: Glutarate transport via diffusion  extracellular to periplasm | Glutarate [extracellular space] <=> Glutarate [periplasm] | several | - | - | -
GUAtex: Guanine transport via diffusion (extracellular to periplasm) | Guanine [extracellular space] <=> Guanine [periplasm] | several | - | JHFHOD_04026 or JHFHOD_05794 | -
HCO3tex: Bicarbonate transport via diffusion (extracellular to periplasm) | Bicarbonate [extracellular space] <=> Bicarbonate [periplasm] | several | - | - | -
IND3ACtex: Indole 3 acetate transport  exterior | Indole 3 acetate [periplasm] <=> Indole 3 acetate [extracellular space] | several | - | - | -
INStex: Inosine transport via diffusion (extracellular to periplasm) | Inosine [extracellular space] <=> Inosine [periplasm] | several | - | - | -
M_Xylt1: M xylene  outer membrane porin transport | M-Xylene [extracellular space] <=> M-Xylene [periplasm] | several | - | - | -
OXFOtex: Oxalate:Formate antiporter (extracellular to periplasm) | Oxalate [extracellular space] <=> Oxalate [periplasm] | several | - | JHFHOD_04026 or JHFHOD_05794 | -
PHEMEtonex: Heme ton dependend transport system  extracellular to periplasm | H+ [periplasm] + Protoheme [extracellular space] => H+ [cytosol] + Protoheme [periplasm] | several | - | JHFHOD_02317 and JHFHOD_03855 | -
PTAtex: Pentanoate transport via diffusion (extracellular to periplasm) | Pentanoate [extracellular space] <=> Pentanoate [periplasm] | several | - | JHFHOD_04026 or JHFHOD_05794 | -
P_Xylt1: P xylene  outer membrane porin transport | P-methyltoluene [extracellular space] <=> P-methyltoluene [periplasm] | several | - | - | -
SALCHS4FEtonex: Salmochelin S4 Fe III transport via ton system extracellular | H+ [periplasm] + Salmochelin-S4-Fe-III [extracellular space] => H+ [cytosol] + Salmochelin-S4-Fe-III [periplasm] | several | - | (JHFHOD_01943 and JHFHOD_04480) or (JHFHOD_02317 and JHFHOD_03143 and JHFHOD_04481) or (JHFHOD_02317 and JHFHOD_03724 and JHFHOD_04481) or (JHFHOD_02317 and JHFHOD_04175 and JHFHOD_04481) or (JHFHOD_03724 and JHFHOD_04480 and JHFHOD_04481) | -
SHEMEtonex: Siroheme ton dependend transport system  extracellular to periplasm | H+ [periplasm] + Siroheme [extracellular space] => H+ [cytosol] + Siroheme [periplasm] | several | - | JHFHOD_02317 and JHFHOD_03855 | -
TNTtex: Trinitrotoluene transport via diffusion  extracellular to periplasm  irreversible | 2 4 6 Trinitrotoluene [extracellular space] => 2 4 6 Trinitrotoluene [periplasm] | several | - | - | -
TOLtex: Toluene  outer membrane porin transport | Toluene [extracellular space] <=> Toluene [periplasm] | several | - | JHFHOD_04026 or JHFHOD_05794 | -
TTRCYCtpp: Tetracycline transport via TolC system | H+ [periplasm] + Tetracycline [periplasm] => H+ [cytosol] + Tetracycline [extracellular space] | several | - | (JHFHOD_00732 and JHFHOD_05473 and JHFHOD_05475) or (JHFHOD_01791 and JHFHOD_01793 and JHFHOD_04863) or (JHFHOD_01791 and JHFHOD_04863 and JHFHOD_05945) or (JHFHOD_01793 and JHFHOD_02420 and JHFHOD_04863) | -
URItex: Uridine transport via diffusion (extracellular to periplasm) | Uridine [extracellular space] <=> Uridine [periplasm] | several | - | - | -
NOVBCNtex: Novobiocin transport via diffusion (extracellular to periplasm) | Novobiocin [extracellular space] <=> Novobiocin [periplasm] | several | - | none (spontaneous) | -
NOVBCNtpp: Novobiocin transport via TolC system | H+ [periplasm] + Novobiocin [periplasm] => H+ [cytosol] + Novobiocin [extracellular space] | several | - | (JHFHOD_01791 and JHFHOD_01793 and JHFHOD_04863) or (JHFHOD_01793 and JHFHOD_02420 and JHFHOD_04863) | -

Genes: JHFHOD_04026, JHFHOD_05794, JHFHOD_00732, JHFHOD_05473, JHFHOD_05475, JHFHOD_01791, JHFHOD_01793, JHFHOD_04863, JHFHOD_05945, JHFHOD_02420, JHFHOD_02317, JHFHOD_04480, JHFHOD_00703, JHFHOD_03855, JHFHOD_04481, JHFHOD_01943, JHFHOD_03724, JHFHOD_04175, JHFHOD_03143